SRR9221937.asm1 (Gibbons-Lab/2021_microbiome_course_data): Other Amino Acid Metabolism
Organism: an organism or community that the file does not name
3 reactions and 4 genes.
The model file names no subsystems; reactions are grouped by the subsystem or pathway that their identifiers have in BiGG, VMH, KEGG or MetaCyc, so a group may be only a fragment of its pathway.

reaction | equation | compartment | EC | gene rule | PMID
4 acetamidobutyrate deacetylase | 4 Acetamidobutanoate + H2O -> 4-Aminobutanoate + Acetate | cytosol | 3.5.1.63 | - | -
Choline dehydrogenase | Choline + Nicotinamide adenine dinucleotide -> Betaine aldehyde + H+ + Nicotinamide adenine dinucleotide - reduced | cytosol | 1.1.1.1 | k141_188_14 or k141_232_50 or k141_232_70 | -
D amino acid oxidase | D-Alanine + H2O + O2 -> Hydrogen peroxide + Ammonium + Pyruvate | cytosol | 1.4.3.19, 1.4.3.3 | k141_85_5 | -

Genes: k141_188_14, k141_232_50, k141_232_70, k141_85_5